phaeogem Thalassiosira pseudonana: phospholipid desaturation
Organism: Thalassiosira pseudonana
3 reactions and 1 gene.

reaction | equation | compartment | EC | gene rule | PMID
RXN-1725 | 1-oleoyl-2-palmitoyl-phosphatidylglycerol + dioxygen + 2 a reduced ferredoxin [iron-sulfur] cluster + 2 H+ → 1-oleoyl-2-(3E)-hexadecenoyl-phosphatidylglycerol + 2 H2O + 2 an oxidized ferredoxin [iron-sulfur] cluster | cytosol | - | THAPSDRAFT_17362 | -
RXN-8318 | 2 a reduced ferredoxin [iron-sulfur] cluster + 1-linoleoyl-2-palmitoyl-phosphatidylglycerol + dioxygen + 2 H+ → 1-linoleoyl-2-(3E)-hexadecenoyl-phosphatidylglycerol + 2 H2O + 2 an oxidized ferredoxin [iron-sulfur] cluster | cytosol | - | THAPSDRAFT_17362 | -
RXN-8319 | 1-α-linolenoyl-2-palmitoyl-phosphatidylglycerol + dioxygen + 2 a reduced ferredoxin [iron-sulfur] cluster + 2 H+ → 1-α-linolenoyl-2-(3E)-hexadecenoyl-phosphatidylglycerol + 2 H2O + 2 an oxidized ferredoxin [iron-sulfur] cluster | cytosol | - | THAPSDRAFT_17362 | -